A KEGG organism pathway
Organism: Corynebacterium pseudotuberculosis PAT10 (Prokaryotes > Bacteria > Actinomycetota > Corynebacterium)
Derived from the reference map by orthology, which does not show that the pathway is active here.

## Reaction sequence 1
Step 1: L-Glutamate => N-Acetyl-L-glutamate. Acetyl-CoA + L-Glutamate <=> CoA + N-Acetyl-L-glutamate (R00259, EC 2.3.1.1). Catalysed by glutamate N-acetyltransferase / amino-acid N-acetyltransferase: argJ (CpPAT10_0947); N-acetylglutamate synthase: CpPAT10_1825.
Step 2: N-Acetyl-L-glutamate => N-Acetyl-L-glutamate 5-phosphate. ATP + N-Acetyl-L-glutamate <=> ADP + N-Acetyl-L-glutamate 5-phosphate (R02649, EC 2.7.2.8). Catalysed by acetylglutamate kinase: argB (CpPAT10_0948).
Step 3: N-Acetyl-L-glutamate 5-phosphate => N-Acetyl-L-glutamate 5-semialdehyde. N-Acetyl-L-glutamate 5-semialdehyde + Orthophosphate + NADP+ <=> N-Acetyl-L-glutamate 5-phosphate + NADPH + H+ (R03443, EC 1.2.1.38). Catalysed by N-acetyl-gamma-glutamyl-phosphate reductase: argC (CpPAT10_0946a).
Step 4: N-Acetyl-L-glutamate 5-semialdehyde => N-Acetylornithine. N-Acetylornithine + 2-Oxoglutarate <=> N-Acetyl-L-glutamate 5-semialdehyde + L-Glutamate (R02283, EC 2.6.1.11). Catalysed by acetylornithine/N-succinyldiaminopimelate aminotransferase: argD (CpPAT10_0949).
Step 5: N-Acetylornithine <=> L-Ornithine. N-Acetylornithine + L-Glutamate <=> L-Ornithine + N-Acetyl-L-glutamate (R02282, EC 2.3.1.35). Catalysed by glutamate N-acetyltransferase / amino-acid N-acetyltransferase: argJ.

## Reaction sequence 2
Step 1: Carbamoyl phosphate + L-Ornithine => L-Citrulline. Carbamoyl phosphate + L-Ornithine <=> Orthophosphate + L-Citrulline (R01398, EC 2.1.3.3). Catalysed by ornithine carbamoyltransferase: argF (CpPAT10_0950).
Step 2: L-Citrulline + L-Aspartate => N-(L-Arginino)succinate. ATP + L-Citrulline + L-Aspartate <=> AMP + Diphosphate + N-(L-Arginino)succinate (R01954, EC 6.3.4.5). Catalysed by argininosuccinate synthase: argG (CpPAT10_0952).
Step 3: N-(L-Arginino)succinate => L-Arginine + Fumarate. N-(L-Arginino)succinate <=> Fumarate + L-Arginine (R01086, EC 4.3.2.1). Catalysed by argininosuccinate lyase: argH (CpPAT10_0953).

## Reaction sequence 3 (genes listed for only part of it)
Step 1: Ammonia => L-Glutamine. ATP + L-Glutamate + Ammonia <=> ADP + Orthophosphate + L-Glutamine (R00253, EC 6.3.1.2). Catalysed by glutamine synthetase: glnA (CpPAT10_1441), glnA2 (CpPAT10_1482).
Step 2: L-Glutamine => Carbamoyl phosphate. 2 ATP + L-Glutamine + HCO3- + H2O <=> 2 ADP + Orthophosphate + L-Glutamate + Carbamoyl phosphate (R00575, EC 6.3.5.5). Catalysed by carbamoyl-phosphate synthase large subunit: carB (CpPAT10_1127); carbamoyl-phosphate synthase small subunit: carA (CpPAT10_1128).
Step 3: Carbamoyl phosphate => L-Citrulline. Reaction R01398 (argF), as in step 1 of reaction sequence 2.
Step 4: L-Citrulline => N-(L-Arginino)succinate. Reaction R01954 (argG), as in step 2 of reaction sequence 2.
Step 5: N-(L-Arginino)succinate => L-Arginine. Reaction R01086 (argH), as in step 3 of reaction sequence 2.
Step 6: L-Arginine => CO2 + Ammonia. Reaction R13308. No gene is listed for this step.

## Further reactions
* L-Glutamate <=> Ammonia. L-Glutamate + NADP+ + H2O <=> 2-Oxoglutarate + Ammonia + NADPH + H+ (R00248, EC 1.4.1.4). Catalysed by glutamate dehydrogenase (NADP+): gdh (CpPAT10_1338).
* L-Glutamine => Ammonia. L-Glutamine + H2O <=> L-Glutamate + Ammonia (R00256, EC 3.5.1.2, 6.3.5.5). Catalysed by carbamoyl-phosphate synthase large subunit: carB; carbamoyl-phosphate synthase small subunit: carA; phosphoribosylformylglycinamidine synthase subunit PurQ / glutaminase: purQ (CpPAT10_1729).
* Urea => Ammonia + HCO3-. Urea + 2 H2O <=> HCO3- + 2 Ammonia (R13420, EC 3.5.1.5). Catalysed by urease subunit alpha: ureC (CpPAT10_1926); urease subunit beta: ureB (CpPAT10_1927); urease subunit gamma: ureA (CpPAT10_1928).
* 2-Oxoglutarate => L-Glutamate. L-Alanine + 2-Oxoglutarate <=> Pyruvate + L-Glutamate (R00258, EC 2.6.1.2). Catalysed by alanine-synthesizing transaminase: aspC (CpPAT10_1931).

This pathway is Arginine biosynthesis - Corynebacterium pseudotuberculosis PAT10.
KEGG pathway cpz00220
Class: Metabolism > Amino acid metabolism

## Modules complete in this genome
* Ornithine biosynthesis, glutamate => ornithine (M00028)
* Arginine biosynthesis, ornithine => arginine (M00844)
